One subsystem of 1352.14893 (emmamglass/ProbioticsAndWomensHealth), a genome-scale metabolic model of an organism or community that the file does not name: 6 reactions and 19 genes.
The model file names no subsystems; reactions are grouped by the subsystem or pathway that their identifiers have in BiGG, VMH, KEGG or MetaCyc, so a group may be only a fragment of its pathway.
The model names genes by KEGG entries, such as efc:EFAU004_00463. These are probably homologs, not this organism's own genes.

reaction | equation | compartment | EC | gene rule | PMID
Selenocystathionine L-homocysteine-lyase (deaminating) | Selenocystathionine + H2O ⇌ NH3 + Pyruvate + Selenohomocysteine | cytosol | 4.4.1.8 | efc:EFAU004_00463 or efc:EFAU004_02223 or tta:Theth_1508 | -
5-methyltetrahydropteroyltri-L-glutamate:L-selenohomocysteine Se-methyltransferase | Selenohomocysteine + 5-Methyltetrahydropteroyltri-L-glutamate ⇌ Selenomethionine + Tetrahydropteroyltri-L-glutamate | cytosol | 2.1.1.13, 2.1.1.14 | eft:M395_05975 or daa:AKL17_2636 or efc:EFAU004_00689 | -
ATP:selenate adenylyltransferase | Selenate + ATP ⇌ PPi + Adenylylselenate | cytosol | 2.7.7.4 | pmob:HG718_01310 or gak:X907_0578 or fer:FNB15_04195 or rpe:RPE_1761 or nmv:NITMOv2_0338 | -
Hydrogen selenide:NADP+ oxidoreductase | Selenite + 3 NADPH + 4 H+ ⇌ Selenide + 3 H2O + 3 NADP | cytosol | 1.8.1.-, 1.8.1.9 | emt:CPZ25_015905 or taci:TDSAC_0959 or sphz:E3D81_00260 or ncb:C0V82_10055 or efc:EFAU004_02003 or tfa:BW733_11380 or tum:CBW65_01530 | -
methaneselenol:NADP+ oxidoreductase | Methylselenic acid + 2 NADPH + 3 H+ ⇌ Methaneselenol + 2 H2O + 2 NADP | cytosol | 1.8.1.9 | emt:CPZ25_015905 or taci:TDSAC_0959 or sphz:E3D81_00260 or ncb:C0V82_10055 or efc:EFAU004_02003 or tfa:BW733_11380 or tum:CBW65_01530 | -
Selenocysteine synthase | Selenophosphate + L-Seryl-tRNA(Sec) ⇌ L-Selenocysteinyl-tRNA(Sec) + Phosphate + 2 H+ | cytosol | 2.9.1.1 | efu:HMPREF0351_11041 | -

Genes: eft:M395_05975, daa:AKL17_2636, efc:EFAU004_00689, efc:EFAU004_00463, efc:EFAU004_02223, tta:Theth_1508, pmob:HG718_01310, gak:X907_0578, fer:FNB15_04195, rpe:RPE_1761, nmv:NITMOv2_0338, emt:CPZ25_015905, taci:TDSAC_0959, sphz:E3D81_00260, ncb:C0V82_10055, efc:EFAU004_02003, tfa:BW733_11380, tum:CBW65_01530, efu:HMPREF0351_11041

Subsystem: Selenocompound metabolism